Cardiolipin Biosynthesis CL(a-13:0/18:2(9Z,11Z)/i-14:0/i-13:0) (SMP0043472, PW044376)

Organism: Homo sapiens
Category: Disease

Description:
Cardiolipin (CL) is an important component of the inner mitochondrial membrane where it constitutes about 20% of the total lipid composition. It is essential for the optimal function of numerous enzymes that are involved in mitochondrial energy metabolism. (Wikipedia) Cardiolipin biosynthesis occurs mainly in the mitochondria, but there also exists an alternative synthesis route for CDP-diacylglycerol that takes place in the endoplasmic reticulum. This second route may supplement this pathway. All membrane-localized enzymes are coloured dark green in the image. First, dihydroxyacetone phosphate (or glycerone phosphate) from glycolysis is used by the cytosolic enzyme glycerol-3-phosphate dehydrogenase [NAD(+)] to synthesize sn-glycerol 3-phosphate. Second, the mitochondrial outer membrane enzyme glycerol-3-phosphate acyltransferase esterifies an acyl-group to the sn-1 position of sn-glycerol 3-phosphate to form 1-acyl-sn-glycerol 3-phosphate (lysophosphatidic acid or LPA). Third, the enzyme 1-acyl-sn-glycerol-3-phosphate acyltransferase converts LPA into phosphatidic acid (PA or 1,2-diacyl-sn-glycerol 3-phosphate) by esterifying an acyl-group to the sn-2 position of the glycerol backbone. PA is then transferred to the inner mitochondrial membrane to continue cardiolipin synthesis. Fourth, magnesium-dependent phosphatidate cytidylyltransferase catalyzes the conversion of PA into CDP-diacylglycerol. Fifth, CDP-diacylglycerol--glycerol-3-phosphate 3-phosphatidyltransferase synthesizes phosphatidylglycerophosphate (PGP). Sixth, phosphatidylglycerophosphatase and protein-tyrosine phosphatase dephosphorylates PGP to form phosphatidylglycerol (PG). Last, cardiolipin synthase catalyzes the synthesis of cardiolipin by transferring a phosphatidyl group from a second CDP-diacylglycerol to PG. It requires a divalent metal cation cofactor. Newly synthesized cardiolipins undergo remodeling, a process carried out by the enzyme tafazzin. A mutated tafazzin gene disrupts this post-synthetic remodeling and causes Barth syndrome (BTHS), an X-linked human disease (PMID: 16973164). BTHS patients seem to lack acyl specificity and consequently, many potential cardiolipin species can exist (PMID: 16226238).

Proteins:
Phosphatidate cytidylyltransferase 2 (CDS2, O95674); Cardiolipin synthase (CRLS1, Q9UJA2); CDP-diacylglycerol--glycerol-3-phosphate 3-phosphatidyltransferase, mitochondrial (PGS1, Q32NB8); Glycerol-3-phosphate acyltransferase 1, mitochondrial (GPAM, Q9HCL2); Glycerol-3-phosphate dehydrogenase [NAD(+)], cytoplasmic (GPD1, P21695); Phosphatidylglycerophosphatase and protein-tyrosine phosphatase 1 (PTPMT1, Q8WUK0); 1-acyl-sn-glycerol-3-phosphate acyltransferase epsilon (AGPAT5, Q9NUQ2)

Metabolites:
(9Z,11Z)-Octadecadienoyl-CoA; Anteisotridecanoyl-CoA; CDP-DG(a-13:0/18:2(9Z,11Z)); CDP-DG(i-14:0/i-13:0); CL(a-13:0/18:2(9Z,11Z)/i-14:0/i-13:0); Coenzyme A; Cytidine monophosphate; Cytidine triphosphate; Dihydroxyacetone phosphate; Glycerol 3-phosphate; Hydrogen Ion; LPA(a-13:0/0:0); NAD; NADH; PA(a-13:0/18:2(9Z,11Z)); PG(a-13:0/18:2(9Z,11Z)); PGP(a-13:0/18:2(9Z,11Z)); Phosphate; Pyrophosphate; Water

Reactions and transport:
1. NADH + Dihydroxyacetone phosphate + Hydrogen Ion => NAD + Glycerol 3-phosphate; catalysed by Glycerol-3-phosphate dehydrogenase [NAD(+)], cytoplasmic (GPD1)
2. Anteisotridecanoyl-CoA + Glycerol 3-phosphate => Coenzyme A + LPA(a-13:0/0:0); catalysed by Glycerol-3-phosphate acyltransferase 1, mitochondrial (GPAM)
3. LPA(a-13:0/0:0) + (9Z,11Z)-Octadecadienoyl-CoA => Coenzyme A + PA(a-13:0/18:2(9Z,11Z)); catalysed by 1-acyl-sn-glycerol-3-phosphate acyltransferase epsilon (AGPAT5)
4. Cytidine triphosphate + PA(a-13:0/18:2(9Z,11Z)) => CDP-DG(a-13:0/18:2(9Z,11Z)) + Pyrophosphate; catalysed by Phosphatidate cytidylyltransferase 2 (CDS2); EC 2.7.7.41
5. CDP-DG(a-13:0/18:2(9Z,11Z)) + Glycerol 3-phosphate => Cytidine monophosphate + PGP(a-13:0/18:2(9Z,11Z)); catalysed by CDP-diacylglycerol--glycerol-3-phosphate 3-phosphatidyltransferase, mitochondrial (PGS1); EC 2.7.8.5
6. Water + PGP(a-13:0/18:2(9Z,11Z)) => PG(a-13:0/18:2(9Z,11Z)) + Phosphate; catalysed by Phosphatidylglycerophosphatase and protein-tyrosine phosphatase 1 (PTPMT1)
7. PG(a-13:0/18:2(9Z,11Z)) + CDP-DG(i-14:0/i-13:0) => Cytidine monophosphate + CL(a-13:0/18:2(9Z,11Z)/i-14:0/i-13:0); catalysed by Cardiolipin synthase (CRLS1)

Linked pathways:
Glycolysis via Dihydroxyacetone phosphate

References:
PMID 16678169, PMID 21173190, PMID 22409430, PMID 18238778, PMID 16460752, PMID 24549054, PMID 7772607, PMID 14702039, PMID 17974005